Transport in Lactobacillus paracasei 32G
Subsystem of AGORA2 Lactobacillus paracasei 32G, a genome-scale metabolic model of Lactobacillus paracasei 32G, version 2.01. It holds 6 reactions.
Reactions are grouped by the subsystem they have in other AGORA2 strains.

1. Glucuronate transport in via proton symport R-6-Hydroxywarfarin Glucuronate
   R-6-Hydroxywarfarin Glucuronate [extracellular] + H+ [extracellular] => R-6-Hydroxywarfarin Glucuronate [cytoplasm] + H+ [cytoplasm]

2. beta-glucuronidase reaction product export R-6-Hydroxywarfarin
   R-6-Hydroxywarfarin [cytoplasm] => R-6-Hydroxywarfarin [extracellular]

3. Glucuronate transport in via proton symport R-7-Hydroxy Warfarin Glucuronate
   R-7-Hydroxy Warfarin Glucuronate [extracellular] + H+ [extracellular] => R-7-Hydroxy Warfarin Glucuronate [cytoplasm] + H+ [cytoplasm]

4. beta-glucuronidase reaction product export R-7-Hydroxywarfarin
   R-7-Hydroxywarfarin [cytoplasm] => R-7-Hydroxywarfarin [extracellular]

5. Glucuronate transport in via proton symport R-8-Hydroxywarfarin Glucuronate
   R-8-Hydroxywarfarin Glucuronate [extracellular] + H+ [extracellular] => R-8-Hydroxywarfarin Glucuronate [cytoplasm] + H+ [cytoplasm]

6. beta-glucuronidase reaction product export R-8-Hydroxywarfarin
   R-8-Hydroxywarfarin [cytoplasm] => R-8-Hydroxywarfarin [extracellular]